Arginine and proline metabolism in an organism or community that the file does not name
Subsystem of carveme_model (C-CoMP-STC/GEM-mit1002), a genome-scale metabolic model of an organism or community that the file does not name. It holds 14 reactions and 6 genes.
The model file names no subsystems; reactions are grouped by the subsystem or pathway that their identifiers have in BiGG, VMH, KEGG or MetaCyc, so a group may be only a fragment of its pathway.

1. Acetylornithine deacetylase, EC 3.5.1.14, 3.5.1.16
   N2-Acetyl-L-ornithine + H2O -> Acetate + Ornithine  (cytosol)
   Rhea 15941, 15942; KEGG R00669; MetaNetX MNXR95377

2. Ornithine carbamoyltransferase, EC 2.1.3.3
   Carbamoyl phosphate + Ornithine <-> L-Citrulline + H+ + Phosphate  (cytosol)
   Rhea 19513, 19514; KEGG R01398; MetaNetX MNXR102137

3. Argininosuccinate synthase, EC 6.3.4.5
   L-Aspartate + ATP + L-Citrulline -> AMP + N(omega)-(L-Arginino)succinate + H+ + Diphosphate  (cytosol)
   Rhea 10932, 10933; KEGG R01954; MetaNetX MNXR138060

4. Argininosuccinate lyase, EC 4.3.2.1
   N(omega)-(L-Arginino)succinate <-> L-Arginine + Fumarate  (cytosol)
   Rhea 24020, 24021; KEGG R01086; MetaNetX MNXR138059

5. Arginine decarboxylase, EC 4.1.1.19
   L-Arginine + H+ -> Agmatine + CO2  (cytosol)
   Genes: anvio_prot_seqs_3784
   Rhea 17641, 17642; KEGG R00566; MetaNetX MNXR95940

6. Agmatinase, EC 3.5.3.11
   Agmatine + H2O -> Putrescine + Urea  (cytosol)
   Rhea 13929, 13930; KEGG R01157; MetaNetX MNXR95554

7. Ornithine cyclodeaminase, EC 4.3.1.12
   Ornithine <-> Ammonium + L-Proline  (cytosol)
   Rhea 24368, 24369; KEGG R00671; MetaNetX MNXR102218

8. Ornithine transaminase, EC 2.6.1.13
   2-Oxoglutarate + Ornithine <-> L-Glutamate 5-semialdehyde + L-Glutamate  (cytosol)
   Rhea 25160, 25161; KEGG R00667; MetaNetX MNXR102220

9. N-acetylglutamate synthase, EC 2.3.1.1
   Acetyl-CoA + L-Glutamate -> N-Acetyl-L-glutamate + CoA + H+  (cytosol)
   Genes: anvio_prot_seqs_452
   Rhea 24292, 24293; KEGG R00259; MetaNetX MNXR95259

10. Acetylglutamate kinase, EC 2.7.2.8
   N-Acetyl-L-glutamate + ATP -> N-Acetyl-L-glutamyl 5-phosphate + ADP  (cytosol)
   Genes: anvio_prot_seqs_456
   Rhea 14629, 14630; KEGG R02649; MetaNetX MNXR95256

11. N-acetyl-g-glutamyl-phosphate reductase, EC 1.2.1.38
   N-Acetyl-L-glutamate 5-semialdehyde + NADP+ + Phosphate <-> N-Acetyl-L-glutamyl 5-phosphate + H+ + NADPH  (cytosol)
   Genes: anvio_prot_seqs_457
   Rhea 21588, 21589; KEGG R03443; MetaNetX MNXR95530

12. Acetylornithine transaminase, EC 2.6.1.11
   N2-Acetyl-L-ornithine + 2-Oxoglutarate <-> N-Acetyl-L-glutamate 5-semialdehyde + L-Glutamate  (cytosol)
   Genes: anvio_prot_seqs_421
   Rhea 18049, 18050; KEGG R02283; MetaNetX MNXR95388

13. Arginine decarboxylase, EC 4.1.1.19
   L-Arginine + H+ -> Agmatine + CO2  (periplasm)
   Genes: anvio_prot_seqs_3784
   Rhea 17641, 17642; KEGG R00566; MetaNetX MNXR95940

14. Carbamoyl-phosphate synthase (glutamine-hydrolysing), EC 6.3.5.5
   2 ATP + L-Glutamine + H2O + Bicarbonate -> 2 ADP + Carbamoyl phosphate + L-Glutamate + 2 H+ + Phosphate  (cytosol)
   Genes: anvio_prot_seqs_1414
   Rhea 18633, 18634; KEGG R00575; MetaNetX MNXR96485

Genes: anvio_prot_seqs_456, anvio_prot_seqs_452, anvio_prot_seqs_421, anvio_prot_seqs_457, anvio_prot_seqs_3784, anvio_prot_seqs_1414